Vitamin B12 metabolism in Enterococcus faecium E1630
Subsystem of AGORA2 Enterococcus faecium E1630, a genome-scale metabolic model of Enterococcus faecium E1630, version 2.01. It holds 7 reactions and 1 gene.

- ATP + Cobinamide + H+ <-> Adenosyl cobinamide + triphosphate(5-) in the cytosol. Cobinamide adenyltransferase (EC 2.5.1.17), no gene assigned.
- Adenosyl cobinamide + ATP -> Adenosyl cobinamide phosphate + ADP + H+ in the cytosol. Adenosyl cobinamide kinase (EC 2.7.1.156), no gene assigned.
- Adenosyl cobinamide phosphate + GTP + H+ -> Adenosine-GDP-cobinamide + Diphosphate in the cytosol. Adenosyl cobinamide phosphate guanyltransferase (EC 2.7.1.156), no gene assigned.
- Adenosine-GDP-cobinamide + N1-(alpha-D-ribosyl)-5,6-dimethylbenzimidazole -> Adenosylcobalamin + GMP + H+ in the cytosol. Adenosylcobalamin 5-phosphate synthase (EC 3.1.3.73), no gene assigned.
- 2 S-Adenosyl-L-methionine + Coproporphyrinogen III -> 2 CO2 + 2 5-Deoxyadenosine + 2 L-methionine + Protoporphyrinogen IX in the cytosol. Oxygen Independent coproporphyrinogen-III oxidase (EC 1.3.99.22), no gene assigned.
- ATP + Cob(I)yrinate a,c diamide + H+ -> Adenosyl cobyrinate diamide + triphosphate(5-) in the cytosol. cob(I)yrinic acid a,c-diamide adenosyltransferase (EC 2.5.1.17), encoded by 1138909.3.2430_31.peg.
- N1-(5-Phospho-alpha-D-ribosyl)-5,6-dimethylbenzimidazole + H2O -> phosphate + N1-(alpha-D-ribosyl)-5,6-dimethylbenzimidazole in the cytosol. alpha-ribazole 5-phosphate phosphatase (EC 3.1.3.-), no gene assigned.